One subsystem of GCA_036503815.1 (dienerlab/2026_strain_course), a genome-scale metabolic model of an organism or community that the file does not name: 3 reactions and 11 genes.

1. ATP phosphohydrolase (protein-secreting), EC 7.6.2.2
   H2O + ATP -> Phosphate + H+ + ADP  (cytosol)
   Genes: AP027764_1_4522 or AP027764_1_2457 or AP027764_1_2524 or AP027764_1_2703 or AP027764_1_2971 or AP027764_1_313 or AP027764_1_3453 or AP027764_1_4230

2. xenobiotic-transporting ATPase, EC 7.6.2.2
   H2O [cytosol] + ATP [cytosol] + Puromycin [cytosol] -> Phosphate [cytosol] + H+ [cytosol] + ADP [cytosol] + Puromycin [extracellular space]
   Genes: AP027764_1_2912 or AP027764_1_3360 or AP027764_1_3361

3. Clavulanate-exporting ATPase, EC 7.6.2.2
   H2O [cytosol] + ATP [cytosol] + Clavulanate [cytosol] -> Phosphate [cytosol] + H+ [cytosol] + ADP [cytosol] + Clavulanate [extracellular space]
   Genes: AP027764_1_2912 or AP027764_1_3360 or AP027764_1_3361

Genes: AP027764_1_4522, AP027764_1_2457, AP027764_1_2524, AP027764_1_2703, AP027764_1_2971, AP027764_1_313, AP027764_1_3453, AP027764_1_4230, AP027764_1_2912, AP027764_1_3360, AP027764_1_3361

Subsystem: oleandomycin activation/inactivation